One subsystem of SRR9220187.asm1 (Gibbons-Lab/2021_microbiome_course_data), a genome-scale metabolic model of an organism or community that the file does not name: 22 reactions and 28 genes.
The model file names no subsystems; reactions are grouped by the subsystem or pathway that their identifiers have in BiGG, VMH, KEGG or MetaCyc, so a group may be only a fragment of its pathway.

1. AADb
   Acetate + ATP <-> Acetyl-adenylate + Diphosphate  (cytosol)
   Genes: k141_118_5

2. AADa
   Acetyl-adenylate + CoA <-> Acetyl-CoA + AMP  (cytosol)
   Genes: k141_118_5

3. Acetaldehyde dehydrogenase (acetylating), EC 1.2.1.10
   Acetaldehyde + CoA + NAD+ <-> Acetyl-CoA + H+ + NADH  (cytosol)
   Genes: k141_102_11

4. Phosphotransacetylase, EC 2.3.1.8
   Acetyl-CoA + Phosphate <-> Acetyl phosphate + CoA  (cytosol)
   Genes: k141_120_7

5. Acetate kinase, EC 2.7.2.1, 2.7.2.15
   Acetate + ATP <-> Acetyl phosphate + ADP  (cytosol)
   Genes: k141_119_19

6. 2-alpha-Hydroxyethylthiamine diphosphate lipoamide
   Hydroxy ethyl Thiamin diphosphate + Lipoamide <-> S-Acetyldihydrolipoamide + Thiamine diphosphate  (cytosol)
   Genes: k141_146_4 or (k141_146_4 and k141_146_5)

7. Acetyl-CoA synthetase, EC 6.2.1.1
   Acetate + ATP + CoA -> Acetyl-CoA + AMP + Diphosphate  (cytosol)
   Genes: k141_118_5

8. Aldose reductase (acetol)
   Acetol cytosol + H+ + NADPH -> (S)-Propane-1,2-diol + NADP+  (cytosol)
   Genes: k141_102_11 or k141_110_25 or k141_25_43

9. L LACD
   2 Ferricytochrome c C42H52FeN8O6S2 + L-Lactate -> 2 Ferrocytochrome c C42H53FeN8O6S2 + Pyruvate  (cytosol)
   Genes: k141_77_56

10. D3AIBT
   D-3-Amino-isobutanoate + Pyruvate <-> 2-Methyl-3-oxopropanoate + L-Alanine  (cytosol)

11. D-lactate dehydrogenase, EC 1.1.1.28
   D-Lactate + NAD+ <-> H+ + NADH + Pyruvate  (cytosol)
   Genes: k141_47_8

12. Pyruvate formate lyase, EC 2.3.1.54
   CoA + Pyruvate -> Acetyl-CoA + Formate  (cytosol)
   Genes: k141_180_36 or k141_180_37 or (k141_180_36 and k141_180_37)

13. Pyruvate flavodoxin oxidoreductase, EC 1.2.7.-, 1.2.7.1
   CoA + Flavodoxin (oxidized) - obsolete + H+ + Pyruvate -> Acetyl-CoA + CO2 + Flavodoxin (reduced) - obsolete  (cytosol)
   Genes: k141_72_27

14. Pyruvate oxidase
   H+ + O2 + Phosphate + Pyruvate -> Acetyl phosphate + CO2 + Hydrogen peroxide  (cytosol)
   Genes: k141_113_5

15. Lactate racemase, EC 5.1.2.1
   L-Lactate <-> D-Lactate  (cytosol)
   Genes: k141_99_3

16. Sodium transport out via ABC system, EC 3.6.3.15, 3.6.3.7
   ATP [cytosol] + H2O [cytosol] + Sodium [cytosol] -> ADP [cytosol] + H+ [cytosol] + Sodium [extracellular space] + Phosphate [cytosol]
   Genes: k141_2_11 or (k141_12_34 and k141_12_35 and k141_12_36 and k141_12_37 and k141_12_40)

17. Oxaloacetate decarboxylase, EC 1.1.1.38, 1.1.1.40, 4.1.1.3
   H+ + Oxaloacetate -> CO2 + Pyruvate  (cytosol)
   Genes: k141_110_26 and k141_110_33

18. Oxaloacetate decarboxylase sodium pump
   H+ [cytosol] + 2 Sodium [cytosol] + Oxaloacetate [cytosol] -> CO2 [cytosol] + 2 Sodium [periplasm] + Pyruvate [cytosol]
   Genes: k141_110_26 and k141_110_33

19. Alcohol dehydrogenase  reverse rxn  acetaldehyde   ethanol, EC 1.1.1.1, 1.1.1.71
   Acetaldehyde + H+ + NADH <-> Ethanol + NAD+  (cytosol)
   Genes: k141_120_24 or k141_38_18 or k141_43_62

20. Alcohol dehydrogenase (ethanol), EC 1.1.1.1, 1.1.1.71
   Ethanol + NAD+ <-> Acetaldehyde + H+ + NADH  (cytosol)
   Genes: k141_102_11

21. MLG
   Reduced glutathione + H+ + Methylglyoxal -> S-lactoyl-glutathione  (cytosol)
   Genes: k141_12_32

22. SLGH
   H2O + S-lactoyl-glutathione -> Reduced glutathione + 2 H+ + D-Lactate  (cytosol)
   Genes: k141_126_24

Genes: k141_118_5, k141_102_11, k141_119_19, k141_146_4, k141_146_5, k141_120_24, k141_38_18, k141_43_62, k141_110_25, k141_25_43, k141_47_8, k141_77_56, k141_99_3, k141_12_32, k141_2_11, k141_12_34, k141_12_35, k141_12_36, k141_12_37, k141_12_40, k141_110_26, k141_110_33, k141_180_36, k141_180_37, k141_72_27, k141_120_7, k141_113_5, k141_126_24

Subsystem: Pyruvate metabolism